Riboflavin metabolism in Corynebacterium ulcerans FRC58
Subsystem of 1408268.58 (emmamglass/PATHGENN), a genome-scale metabolic model of Corynebacterium ulcerans FRC58. It holds 10 reactions and 10 genes.
The model file names no subsystems; reactions are grouped by the subsystem or pathway that their identifiers have in BiGG, VMH, KEGG or MetaCyc, so a group may be only a fragment of its pathway.
The model names genes by KEGG entries, such as ron:TE10_10095. These are probably homologs, not this organism's own genes.

- 5-Amino-6--5-phosphoribitylaminouracil + H2O -> 4--1-D-Ribitylamino-5-aminouracil + Phosphate in the cytosol. 5-amino-6-(5-phosphoribitylamino)uracil phosphatase (EC 3.1.3.-, 3.1.3.104), encoded by ron:TE10_10095 or sca:SCA_0579 or erm:EYR00_04730.
- 4--1-D-Ribitylamino-5-aminouracil + 3-4-dihydroxy-2-butanone4-phosphate -> 6-7-Dimethyl-8--1-D-ribityllumazine + 2 H2O + Phosphate + H+ in the cytosol. 5-amino-6-(D-ribitylamino)uracil butanedionetransferase (EC 2.5.1.78), encoded by cul:CULC22_01228.
- H+ + 2 6-7-Dimethyl-8--1-D-ribityllumazine -> Riboflavin + 4--1-D-Ribitylamino-5-aminouracil in the cytosol. 6,7-Dimethyl-8-(1-D-ribityl)lumazine:6,7-dimethyl-8-(1-D-ribityl) (EC 2.5.1.9), encoded by cuc:CULC809_01217.
- ATP + Riboflavin <-> ADP + FMN in the cytosol. ATP:riboflavin 5'-phosphotransferase (EC 2.7.1.26), encoded by cun:Cul210932_1450 or sbr:SY1_23010.
- FMN + H2O -> Riboflavin + Phosphate + H+ in the cytosol. Fmn Hydrolase (EC 3.1.3.-, 3.1.3.102, 3.1.3.2), encoded by ron:TE10_10095 or erm:EYR00_04730.
- ATP + FMN -> PPi + FAD in the cytosol. ATP:FMN adenylyltransferase (EC 2.7.7.2), encoded by cun:Cul210932_1450 or sbr:SY1_23010.
- NADP + 5-Amino-6--5-phosphoribitylaminouracil <-> NADPH + H+ + 5-Amino-6--5-phosphoribosylaminouracil in the cytosol. 5-Amino-6-(5-Phosphoribitylamino)Uracil:Nadp+ 1'-Oxidoreductase (EC 1.1.1.193), encoded by cuc:CULC809_01218 or sco:SCO6058.
- D-Ribulose5-phosphate -> 3-4-dihydroxy-2-butanone4-phosphate + Formate + H+ in the cytosol. 3,4-Dihydroxy-2-butanone 4-phosphate synthase (EC 4.1.99.12), encoded by cul:CULC22_01229.
- 3 H2O + GTP -> PPi + Formate + 3 H+ + 2,5-Diamino-6-(5'-phosphoribosylamino)-4-pyrimidineone in the cytosol. GTP 7,8-8,9-dihydrolase (diphosphate-forming) (EC 3.5.4.25), encoded by cul:CULC22_01229.
- 2,5-Diamino-6-(5'-phosphoribosylamino)-4-pyrimidineone + H2O + H+ -> 5-Amino-6--5-phosphoribosylaminouracil + NH3 in the cytosol. 2,5-Diamino-6-hydroxy-4-(5-phosphoribosylamino)-pyrimidine 2-aminohydrolase (EC 3.5.4.26), encoded by cuc:CULC809_01218.